One subsystem of 168.12 (emmamglass/Bacterial_Pathogens_GENRE_Database), a genome-scale metabolic model of Treponema pallidum subsp. pertenue: 4 reactions and 3 genes.
The model file names no subsystems; reactions are grouped by the subsystem or pathway that their identifiers have in BiGG, VMH, KEGG or MetaCyc, so a group may be only a fragment of its pathway.
The model names genes by KEGG entries, such as tpa:TP_0824. These are probably homologs, not this organism's own genes.

1. 1-Deoxy-D-Xylulose-5-Phosphate Synthase, EC 2.2.1.7
   Pyruvate + H+ + Glyceraldehyde3-phosphate → CO2 + 1-deoxy-D-xylulose5-phosphate  (cytosol)
   Genes: tpa:TP_0824

2. Rxnqt-4191.D, EC 3.1.3.-, 3.1.3.100, 3.1.3.2
   Thiamine phosphate + H2O → Thiamin + Phosphate + H+  (cytosol)
   Genes: psuu:Psuf_007680

3. Thiamine Pyrophosphokinase, EC 2.7.6.2
   ATP + Thiamin ⇌ AMP + TPP + H+  (cytosol)
   Genes: tpa:TP_0518

4. Thiamin Diphosphate Phosphohydrolase, EC 3.6.1.15
   TPP + H2O ⇌ Phosphate + H+ + Thiamine phosphate  (cytosol)
   Genes: psuu:Psuf_007680

Genes: tpa:TP_0824, psuu:Psuf_007680, tpa:TP_0518

Subsystem: Thiamine metabolism